One subsystem of output_orthofinder_from_HS (PaulineGHG/aucomana), a genome-scale metabolic model of an organism or community that the file does not name: 3 reactions and 3 genes.

- L-aspartate + dioxygen -> H+ + 2-iminosuccinate + hydrogen peroxide in the cytosol. L-aspartate oxidase, encoded by ECIAI1_2688.
- 2-iminosuccinate + glycerone phosphate -> quinolinate + 2 H2O + phosphate in the cytosol. quinolinate synthetase complex, A subunit, encoded by ECIAI1_0718.
- 5-phospho-α-D-ribose 1-diphosphate + quinolinate + 2 H+ -> CO2 + β-nicotinate D-ribonucleotide + diphosphate in the cytosol. nicotinate-nucleotide diphosphorylase (carboxylating), encoded by ECIAI1_0106.

Subsystem: nicotine biosynthesis